AGORA2 Staphylococcus epidermidis NIH05003: Aminosugar metabolism
Organism: Staphylococcus epidermidis NIH05003
11 reactions and 17 genes.

1. Phosphoacetylglucosamine Mutase, EC 5.4.2.3
   N-acetyl-D-glucosamine 6-phosphate(2-) ⇌ N-Acetyl-D-glucosamine 1-phosphate  (cytosol)
   Genes: WP_002495578.1 or HMPREF1388_RS00525

2. UDP-N-Acetylglucosamine Diphosphorylase, EC 2.7.7.23
   N-Acetyl-D-glucosamine 1-phosphate + H+ + UTP → Diphosphate + UDP-N-acetyl-alpha-D-glucosamine(2-)  (cytosol)
   Genes: 1155133.3.2210_5_4.peg

3. UDP-N-acetylglucosamine 2-epimerase, EC 5.1.3.14
   UDP-N-acetyl-alpha-D-glucosamine(2-) ⇌ UDP-N-acetyl-D-mannosamine  (cytosol)
   Genes: wecB or HMPREF1388_RS00650

4. beta-1,4-N-acetylmannosaminyltransferase, EC 2.4.1.187
   UDP-N-acetyl-D-mannosamine + Undecaprenyl diphospho N-acetyl-glucosamine ⇌ N-Acetyl-beta-D-mannosaminyl-1,4-N-acetyl-D- glucosaminyldiphosphoundecaprenol + H+ + UDP  (cytosol)
   Genes: WP_002495310.1 or HMPREF1388_RS10665

5. UDP-N-acetyl-D-glucosamine 2-epimerase (Hydrolysis), EC 3.2.1.183, 5.1.3.14, 5.1.3.7
   H2O + UDP-N-acetyl-alpha-D-glucosamine(2-) ⇌ N-acetyl-D-mannosamine + H+ + UDP  (cytosol)
   Genes: HMPREF1388_RS00650 or wecB

6. UDP-N-Acetylglucosamine 4-Epimerase, EC 5.1.3.7
   UDP-N-acetyl-alpha-D-glucosamine(2-) ⇌ UDP-N-acetyl-D-galactosamine(2-)  (cytosol)
   Genes: EQW00_RS11050

7. UDP-N-acetylglucosamine 1-carboxyvinyltransferase (EC 2.5.1.7)
   Phosphoenolpyruvate + UDP-N-acetyl-alpha-D-glucosamine(2-) ⇌ phosphate + UDP-N-acetyl-3-O-(1-carboxyvinyl)-D-glucosamine  (cytosol)
   Genes: EQW00_RS04090 or HMPREF1388_RS00590 or WP_002500594.1 or HMPREF1388_RS00705

8. N-Acetylglucosamine-6-Phosphate Deacetylase, EC 3.5.1.25
   N-acetyl-D-glucosamine 6-phosphate(2-) + H2O → Acetate + D-Glucosamine 6-phosphate  (cytosol)
   Genes: HMPREF1388_RS10365 or nagA

9. Glucosamine-6-Phosphate Deaminase, EC 3.5.99.6
   D-Glucosamine 6-phosphate + H2O → D-Fructose 6-phosphate + Ammonium  (cytosol)
   Genes: nagB or HMPREF1388_RS11005

10. Glutamine-Fructose-6-Phosphate Transaminase, EC 2.6.1.16
   D-Fructose 6-phosphate + L-glutamine → D-Glucosamine 6-phosphate + L-glutamate  (cytosol)
   Genes: 1155133.3.2187.peg

11. UDPglucosamine 4-epimerase
   UDP-glucosamine ⇌ UDP-galactosamine  (cytosol)
   Genes: EQW00_RS11050